One subsystem of SRR9206397.asm1 (Gibbons-Lab/2021_microbiome_course_data), a genome-scale metabolic model of an organism or community that the file does not name: 28 reactions and 30 genes.
The model file names no subsystems; reactions are grouped by the subsystem or pathway that their identifiers have in BiGG, VMH, KEGG or MetaCyc, so a group may be only a fragment of its pathway.

reaction | equation | compartment | EC | gene rule | PMID
Adenylosuccinate synthase | L-Aspartate + GTP + IMP → N6-(1,2-Dicarboxyethyl)-AMP + GDP + 2 H+ + Phosphate | cytosol | 6.3.4.4 | k141_28_19 | -
Adenylsuccinate lyase | N6-(1,2-Dicarboxyethyl)-AMP ⇌ AMP + Fumarate | cytosol | 4.3.2.2 | k141_81_30 | -
Adenylosuccinate lyase | (S)-2-[5-Amino-1-(5-phospho-D-ribosyl)imidazole-4-carboxamido]succinate ⇌ 5-Amino-1-(5-Phospho-D-ribosyl)imidazole-4-carboxamide + Fumarate | cytosol | 4.3.2.2 | k141_81_30 | -
Phosphoribosylaminoimidazolecarboxamide formyltransferase | 10-Formyltetrahydrofolate + 5-Amino-1-(5-Phospho-D-ribosyl)imidazole-4-carboxamide ⇌ 5-Formamido-1-(5-phospho-D-ribosyl)imidazole-4-carboxamide + 5,6,7,8-Tetrahydrofolate | cytosol | 2.1.2.3 | k141_42_20 or k141_47_83 | -
IMP cyclohydrolase | H2O + IMP ⇌ 5-Formamido-1-(5-phospho-D-ribosyl)imidazole-4-carboxamide | cytosol | 2.1.2.3, 3.5.4.10 | k141_42_20 or k141_47_83 | -
Phosphoribosylglycinamide formyltransferase | 10-Formyltetrahydrofolate + N1-(5-Phospho-D-ribosyl)glycinamide ⇌ N2-Formyl-N1-(5-phospho-D-ribosyl)glycinamide + H+ + 5,6,7,8-Tetrahydrofolate | cytosol | 2.1.2.2 | k141_33_115 or k141_39_44 or k141_52_122 | -
Phosphoribosylformylglycinamidine synthase | ATP + N2-Formyl-N1-(5-phospho-D-ribosyl)glycinamide + L-Glutamine + H2O → ADP + 2-(Formamido)-N1-(5-phospho-D-ribosyl)acetamidine + L-Glutamate + 2 H+ + Phosphate | cytosol | 6.3.5.3 | k141_80_28 | -
Phosphoribosylaminoimidazole synthase | ATP + 2-(Formamido)-N1-(5-phospho-D-ribosyl)acetamidine → ADP + 5-amino-1-(5-phospho-D-ribosyl)imidazole + H+ + Phosphate | cytosol | 6.3.3.1 | k141_39_44 | -
Phosphoribosylaminoimidazole carboxylase | 5-amino-1-(5-phospho-D-ribosyl)imidazole + ATP + Bicarbonate → 5-phosphoribosyl-5-carboxyaminoimidazole + ADP + H+ + Phosphate | cytosol | 6.3.4.18 | k141_145_56 or k141_52_122 | -
Phosphoribosylaminoimidazole carboxylase (mutase rxn) | 5-amino-1-(5-phospho-D-ribosyl)imidazole-4-carboxylate ⇌ 5-phosphoribosyl-5-carboxyaminoimidazole | cytosol | 5.4.99.18 | k141_145_56 | -
Fumarate dependent DHORD | (S)-Dihydroorotate + Fumarate → Orotate + Succinate | cytosol | 1.3.98.1 | k141_12_76 or k141_131_62 or k141_67_22 | -
Orotate phosphoribosyltransferase | Orotidine 5'-phosphate + Diphosphate ⇌ Orotate + 5-Phospho-alpha-D-ribose 1-diphosphate | cytosol | 2.4.2.10 | k141_49_77 | -
Glutamine phosphoribosyldiphosphate amidotransferase | L-Glutamine + H2O + 5-Phospho-alpha-D-ribose 1-diphosphate → L-Glutamate + Diphosphate + 5-Phospho-beta-D-ribosylamine | cytosol | 2.4.2.14 | k141_47_46 or k141_64_61 | -
Phosphoribosylglycinamide synthase | ATP + Glycine + 5-Phospho-beta-D-ribosylamine ⇌ ADP + N1-(5-Phospho-D-ribosyl)glycinamide + H+ + Phosphate | cytosol | 6.3.4.13 | k141_39_44 | -
GAR transformylase-T | ATP + Formate + N1-(5-Phospho-D-ribosyl)glycinamide → ADP + N2-Formyl-N1-(5-phospho-D-ribosyl)glycinamide + H+ + Phosphate | cytosol | 2.1.2.- | k141_52_122 | -
Aspartate carbamoyltransferase | L-Aspartate + Carbamoyl phosphate → N-Carbamoyl-L-aspartate + H+ + Phosphate | cytosol | 2.1.3.2 | k141_47_44 or k141_68_1 | -
Dihydroorotase | (S)-Dihydroorotate + H2O ⇌ N-Carbamoyl-L-aspartate + H+ | cytosol | 3.5.2.3 | k141_47_44 or k141_52_95 or k141_78_51 | -
CTP synthase (glutamine) | ATP + L-Glutamine + H2O + UTP → ADP + CTP + L-Glutamate + 2 H+ + Phosphate | cytosol | 6.3.4.2 | k141_47_9 | -
Dihydoorotic acid dehydrogenase (quinone8) | (S)-Dihydroorotate + Ubiquinone-8 → Orotate + Ubiquinol-8 | cytosol | - | k141_67_22 or (k141_12_76 and k141_131_63) or (k141_131_62 and k141_131_63) | -
Dihydroorotic acid (menaquinone-8) | (S)-Dihydroorotate + Menaquinone 8 → Menaquinol 8 + Orotate | cytosol | - | k141_67_22 or (k141_131_62 and k141_131_63) | -
Dihydoorotic acid dehydrogenase  irreversible | (S)-Dihydroorotate + O2 → Hydrogen peroxide + Orotate | cytosol | 1.3.99.11 | k141_131_62 or k141_67_22 or (k141_131_62 and k141_131_63) | -
IMP dehydrogenase | H2O + IMP + NAD+ → H+ + NADH + Xanthosine 5'-phosphate | cytosol | 1.1.1.205 | k141_81_14 | -
GMP synthase | ATP + Ammonium + Xanthosine 5'-phosphate → AMP + GMP + 2 H+ + Diphosphate | cytosol | 6.3.5.2 | k141_111_67 or k141_95_10 | -
Guanylate kinase  GMPdATP | DATP + GMP ⇌ DADP + GDP | cytosol | 2.7.4.8 | k141_75_7 | -
GMP synthase | ATP + L-Glutamine + H2O + Xanthosine 5'-phosphate → AMP + L-Glutamate + GMP + 2 H+ + Diphosphate | cytosol | 6.3.5.2 | k141_111_67 or k141_95_10 | -
Orotidine-5'-phosphate decarboxylase | H+ + Orotidine 5'-phosphate → CO2 + UMP | cytosol | 4.1.1.23 | k141_133_56 | -
Phosphoribosylaminoimidazolesuccinocarboxamide synthase | 5-amino-1-(5-phospho-D-ribosyl)imidazole-4-carboxylate + L-Aspartate + ATP → (S)-2-[5-Amino-1-(5-phospho-D-ribosyl)imidazole-4-carboxamido]succinate + ADP + H+ + Phosphate | cytosol | 6.3.2.6 | k141_133_48 | -
YUMP synthetase | Alpha-D-Ribose 5-phosphate + Uracil ⇌ H2O + Pseudouridine 5 phosphate | cytosol | - | k141_63_44 or (k141_49_57 and k141_81_31) | -

Subsystem: Purine and Pyrimidine Biosynthesis